EMBL GEMs Bacillus massilioanorexius AP8: Lipopolysaccharide Biosynthesis / Recycling
Organism: Bacillus massilioanorexius AP8
4 reactions.
The model file names no subsystems; reactions are grouped by the subsystem or pathway that their identifiers have in BiGG, VMH, KEGG or MetaCyc, so a group may be only a fragment of its pathway.

reaction | equation | compartment | EC | gene rule | PMID
OGLT: Galactosyltransferase LPS O antigen biosynthesis | Undecaprenyl phosphate + UDPgalactose -> UMP + Undecaprenyl-diphosphate-galactose | cytosol | - | - | -
ORLT: Rhamnosyl transferase LPS O antigen biosynthesis | DTDP-L-rhamnose + Undecaprenyl-diphosphate-galactose -> DTDP + H+ + Undecaprenyl-diphosphate-galactose-rhamnose | cytosol | - | - | -
OMLT: Mannosyl transferase LPS O antigen biosynthesis | GDP-D-mannose + Undecaprenyl-diphosphate-galactose-rhamnose -> GDP + H+ + Undecaprenyl-diphosphate-galactose-rhamnose-mannose | cytosol | - | - | -
OALT: Abequosyl transferase LPS O antigen biosynthesis | Undecaprenyl-diphosphate-galactose-rhamnose-mannose + CDP-abequose -> CDP + H+ + Undecaprenyl diphosphate galactose-rhamnose-mannose-abequose | cytosol | - | - | -